ZS_bin_16_pep (JianfengLiu1/Biohydrogen_GEMs_iMeta): Purine metabolism
Organism: an organism or community that the file does not name
3 reactions and 2 genes.
The model file names no subsystems; reactions are grouped by the subsystem or pathway that their identifiers have in BiGG, VMH, KEGG or MetaCyc, so a group may be only a fragment of its pathway.

1. GDPDPKE
   ATP + GTP + 6 H+ → AMP + PppGpp  (cytosol)
   Genes: ZS_bin_16_GM000322

2. GDTPR
   H2O + PppGpp → 8 H+ + Phosphate + Guanosine 3',5'-bis(diphosphate)  (cytosol)
   Genes: ZS_bin_16_GM000322

3. Nucleoside diphosphate kinase  ATPIDP (NDPK9), EC 2.7.4.6
   ATP + IDP ⇌ ADP + ITP  (cytosol)
   Genes: ZS_bin_16_GM000607